One subsystem of EMBL GEMs Streptococcus gordonii str Challis substr CH1, a genome-scale metabolic model of Streptococcus gordonii str Challis substr CH1: 12 reactions and 10 genes.
The model file names no subsystems; reactions are grouped by the subsystem or pathway that their identifiers have in BiGG, VMH, KEGG or MetaCyc, so a group may be only a fragment of its pathway.

- Acetyl-CoA + H2O + 2,3,4,5-Tetrahydrodipicolinate → CoA + N Acetyl L 2 amino 6 oxopimelate in the cytosol. Tetrahydrodipicolinate acetyltransferase (EC 2.3.1.-, 2.3.1.89), encoded by WP_011999700.1.
- L-Glutamate + N Acetyl L 2 amino 6 oxopimelate → 2-Oxoglutarate + N6 Acetyl LL 2 6 diaminopimelate in the cytosol. Acetyl L L diaminopimelate aminotransferase, encoded by WP_011999583.1.
- H2O + N6 Acetyl LL 2 6 diaminopimelate ⇌ LL-2,6-Diaminoheptanedioate + Acetate in the cytosol. N6 acetyl LL 2 6 diaminoheptanedioate amidohydrolase, encoded by WP_011999701.1.
- 2-Oxoglutarate + L Ornithine → L-Glutamate + L-Glutamate 5-semialdehyde in the cytosol. Ornithine transaminase (EC 2.6.1.13), no gene assigned.
- L-Glutamate + 3-(Imidazol-4-yl)-2-oxopropyl phosphate → 2-Oxoglutarate + H+ + L-Histidinol phosphate in the cytosol. Histidinol phosphate transaminase (EC 2.6.1.9), encoded by WP_012130491.1.
- N2-Acetyl-L-ornithine + L-Glutamate ⇌ N-Acetyl-L-glutamate + L Ornithine in the cytosol. Ornithine transacetylase (EC 2.3.1.35), encoded by WP_012130633.1.
- L-Glutamine + 5-[(5-phospho-1-deoxyribulos-1-ylamino)methylideneamino]-1-(5-phosphoribosyl)imidazole-4-carboxamide → 5-Amino-1-(5-Phospho-D-ribosyl)imidazole-4-carboxamide + D-erythro-1-(Imidazol-4-yl)glycerol 3-phosphate + L-Glutamate + 2 H+ in the cytosol. Imidazole glycerol 3 phosphate synthase (EC 2.4.2.-, 4.1.3.-, 4.3.2.), encoded by WP_012130489.1.
- H2O + 4-Imidazolone-5-propanoate → N-Formimidoyl-L-glutamate in the cytosol. Imidazolonepropionase (EC 3.5.2, 3.5.2.7), encoded by WP_012130839.1.
- H+ + H2O + 1-(5-Phosphoribosyl)-AMP → 1-(5-Phosphoribosyl)-5-[(5-phosphoribosylamino)methylideneamino]imidazole-4-carboxamide in the cytosol. Phosphoribosyl AMP cyclohydrolase (EC 3.5.4.19), encoded by WP_012130487.1.
- O-Succinyl-L-homoserine + Methanethiol → H+ + L-Methionine + Succinate in the cytosol. O succinylhomoserine lyase  methanethiol (EC 4.2.99.9), encoded by WP_012130694.1.
- Hydrogen peroxide + L-Methionine → H2O + L methionine R oxide in the cytosol. L methionine R oxide  H2O2, encoded by WP_011999808.1.
- Reduced thioredoxin + L methionine R oxide → H2O + L-Methionine + Oxidized thioredoxin in the cytosol. L methionine R oxide reductase  trdrd, encoded by WP_011999808.1.

Subsystem: Amino acids and related molecules